Oxidative Phosphorylation in Chlamydia pneumoniae CWL029
Subsystem of KBase model GCF_000008745.1, a genome-scale metabolic model of Chlamydia pneumoniae CWL029. It holds 3 reactions and 5 genes.
The model file names no subsystems; reactions are grouped by the subsystem or pathway that their identifiers have in BiGG, VMH, KEGG or MetaCyc, so a group may be only a fragment of its pathway.

reaction | equation | compartment | EC | gene rule | PMID
hydrogenase (ubiquinone-8: 2 protons) | 2 H+ [cytosol] + H2 [cytosol] + Ubiquinone-8 [cytosol] -> 2 H+ [extracellular space] + Ubiquinol-8 [cytosol] | several | 1.18.99.1 | CPn0102 | -
succinate dehyrdogenase | FADH2 + Ubiquinone-8 -> FAD + H+ + Ubiquinol-8 | cytosol | - | (CPn0790 and CPn0789) or CPn0788 | -
cytochrome oxidase bd (menaquinol-8: 2 protons) | 0.5 O2 [cytosol] + 2 H+ [cytosol] + Menaquinol 8 [cytosol] -> H2O [cytosol] + 2 H+ [extracellular space] + Menaquinone 8 [cytosol] | several | - | CPn0102 or CPn0103 or CPn0788 | -

Genes: CPn0102, CPn0790, CPn0789, CPn0788, CPn0103